AGORA 1.03 Prevotella denticola F0289, a genome-scale metabolic model of Prevotella denticola F0289: subsystems with one or two reactions

Ascorbate and aldarate metabolism
1. 2-Dehydro-3-deoxy-L-arabinonate hydro-lyase
   2-Dehydro-3-deoxy-L-pentonate → 2,5-Dioxopentanoate + H2O  (cytosol)
   Genes: g.3366.peg.328
2. galactarate dehydratase, EC 4.2.1.42
   D-Galactarate → 5-Dehydro-4-deoxy-D-glucarate + H2O  (cytosol)
   Genes: g.3366.peg.2298 or g.3366.peg.754

Aminobenzoate degradation
1. 4 hydroxybenzoate carboxy lyase phenol forming
   4-hydroxybenzoate + H+ ⇌ CO2 + Phenol  (cytosol)
   Genes: g.3366.peg.1779
2. 4-Nitrophenyl phosphate phosphohydrolase
   4-nitrophenyl phosphate(2-) + H2O → H+ + phosphate + 4-Hydroxynitrobenzene, p-Nitrophenol  (cytosol)
   Genes: g.3366.peg.110

beta-Alanine metabolism
1. Aminobutyraldehyde Dehydrogenase, EC 1.2.1.-, 1.2.1.19, 1.2.1.3
   4-Aminobutanal + H2O + NAD+ → 4-Aminobutanoate + 2 H+ + NADH  (cytosol)
   Genes: g.3366.peg.1769
2. Aspartate 1-Decarboxylase, EC 4.1.1.11, 4.1.1.15
   L-aspartate(1-) + H+ → beta-alanine + CO2  (cytosol)
   Genes: 767031.3.peg.2431

Biotin metabolism
1. 8-amino-7-oxononanoate synthase, EC 2.3.1.47
   L-alanine + H+ + Pimeloyl-CoA ⇌ 8-Amino-7-oxononanoate + CO2 + CoA  (cytosol)
   Genes: g.3366.peg.541

Butanoate metabolism
1. Butyrate kinase, reversible, EC 2.7.2.7
   ATP + butyrate ⇌ ADP + Butanoyl phosphate  (cytosol)
   Genes: g.3366.peg.922

Heme synthesis
1. Coproporphyrinogen Oxidase (O2 Required), EC 1.3.3.3
   Coproporphyrinogen III + 2 H+ + O2 → 2 CO2 + 2 H2O + Protoporphyrinogen IX  (cytosol)
   Genes: g.3366.peg.2326

Nucleotide sugar metabolism
1. Glucose-1-Phosphate Thymidylyltransferase, EC 2.7.7.24
   dTTP + D-Glucose 1-phosphate + H+ → dTDP-glucose(2-) + Diphosphate  (cytosol)
   Genes: g.3366.peg.858
2. DTDPglucose 4, 6-Dehydratase, EC 4.2.1.46
   dTDP-glucose(2-) → dTDP-4-dehydro-6-deoxy-alpha-D-glucose(2-) + H2O  (cytosol)
   Genes: g.3366.peg.2298 or g.3366.peg.754

tRNA Charging
1. Glutamyl-tRNA synthetase, EC 6.1.1, 6.1.1.17, 6.1.1.24
   ATP + L-glutamate(1-) + tRNA (Glu) → AMP + L-Glutamyl-tRNA(Glu) + Diphosphate  (cytosol)
   Genes: g.3366.peg.2236

Glyoxylate and dicarboxylate metabolism
1. Glycerate Kinase, EC 2.7.1.165, 2.7.1.31
   ATP + D-glycerate → D-Glycerate 2-phosphate + ADP + H+  (cytosol)
   Genes: g.3366.peg.1062
2. Phosphoglycolate Phosphatase, EC 3.1.3.18
   2-phosphonatoglycolate(3-) + H2O → glycolate + phosphate  (cytosol)
   Genes: g.3366.peg.930 or g.3366.peg.918

Tetrahydrobiopterin metabolism
1. GTP Cyclohydrolase I, EC 3.5.4.16
   GTP + H2O → 7,8-dihydroneopterin 3-triphosphate(4-) + Formate + H+  (cytosol)
   Genes: 767031.3.peg.1068

Miscellaneous
1. Carboxylic Acid Dissociation
   CO2 + H2O ⇌ H+ + Bicarbonate  (cytosol)
2. Inorganic Triphosphatase, EC 3.6.1.25
   H2O + triphosphate(5-) → H+ + phosphate + Diphosphate  (cytosol)

Squalene and cholesterol synthesis
1. Mevalonate Kinase (ATP) Cytosol
   ATP + (R)-mevalonate → (R)-5-phosphonatomevalonate(3-) + ADP + H+  (cytosol)
   Genes: g.3366.peg.2302 or g.3366.peg.2092

Inositol phosphate metabolism
1. Myo-inositol-1-phosphate isomerase
   1D-myo-inositol 1-phosphate(2-) ⇌ D-Glucose 6-phosphate  (cytosol)
   Genes: g.3366.peg.637

O-Glycan degradation
1. Sialidase, Cytosol (Neu2)
   GT1b + H2O → N-acetylneuraminate + GD1b  (cytosol)
   Genes: g.3366.peg.1009

Oxidative phosphorylation
1. Inorganic Diphosphatase, EC 3.6.1.1
   H2O + Diphosphate → H+ + 2 phosphate  (cytosol)

Others
1. NADPH protein-disulfide oxidoreductase
   NADP+ + Protein dithiol ⇌ H+ + NADPH + Protein disulfide  (cytosol)
   Genes: g.3366.peg.53
2. Peptide-methionine thioredoxin-disulfide S-oxidoreductase
   H2O + Peptide-L-methionine + Oxidized thioredoxin ⇌ Peptide-L-methionine (R)-S-oxide + Reduced thioredoxin  (cytosol)
   Genes: g.3366.peg.780

ROS detoxification
1. hydrogen peroxide reductase (thioredoxin), EC 1.11.1.15, 1.11.1.16
   Hydrogen peroxide + Reduced thioredoxin → 2 H2O + Oxidized thioredoxin  (cytosol)
   Genes: g.3366.peg.575 or g.3366.peg.1659

Sulfur metabolism
1. Thioredoxin reductase (EC 1.8.1.9)
   H+ + NADPH + Oxidized thioredoxin ⇌ NADP+ + Reduced thioredoxin  (cytosol)
   Genes: g.3366.peg.398

Unassigned
1. ATP:(R)-Glycerate 3-Phosphotransferase Ec:2.7.1.31
   ATP + D-glycerate → 3-Phospho-D-glycerate + ADP + H+  (cytosol)
   Genes: ((g.3366.peg.545)) or ((g.3366.peg.1062))